De Novo Triacylglycerol Biosynthesis TG(14:1(9Z)/20:0/24:1(15Z)) (SMP0020726, PW021601)

Organism: Homo sapiens
Category: Metabolic

Summary:
A triglyceride (TG, triacylglycerol, TAG, or triacylglyceride) is an ester derived from glycerol and three fatty acids. Triglycerides are the main constituents of body fat in humans and other animals, as well as vegetable fat. They are also present in the blood to enable the bidirectional transference of adipose fat and blood glucose from the liver, and are a major component of human skin oils. (Wikipedia) De novo biosynthesis of triglycerides is also known as the phosphatidic acid pathway, and it is mainly associated with the liver and adipose tissue. All membrane-localized enzymes are coloured dark green in the image. First, dihydroxyacetone phosphate (or glycerone phosphate) from glycolysis is used by the cytosolic enzyme glycerol-3-phosphate dehydrogenase [NAD(+)] to synthesize sn-glycerol 3-phosphate. Second, the mitochondrial outer membrane enzyme glycerol-3-phosphate acyltransferase esterifies an acyl-group to the sn-1 position of sn-glycerol 3-phosphate to form 1-acyl-sn-glycerol 3-phosphate (lysophosphatidic acid or LPA). The next three steps are localized to the endoplasmic reticulum membrane. The enzyme 1-acyl-sn-glycerol-3-phosphate acyltransferase converts LPA into phosphatidic acid (1,2-diacyl-sn-glycerol 3-phosphate) by esterifying an acyl-group to the sn-2 position of the glycerol backbone. Next, magnesium-dependent phosphatidate phosphatase catalyzes the conversion of phosphatidic acid into diacylglycerol. Last, the enzyme diacylglycerol O-acyltransferase synthesizes triacylglycerol from diacylglycerol and a fatty acyl-CoA.

Steps:
1. NADH + Dihydroxyacetone phosphate + Hydrogen Ion => NAD + Glycerol 3-phosphate; catalyst: Glycerol-3-phosphate dehydrogenase [NAD(+)], cytoplasmic (GPD1)
2. Myristoleoyl-CoA + Glycerol 3-phosphate => Coenzyme A + LPA(14:1(9Z)/0:0); catalyst: Glycerol-3-phosphate acyltransferase 1, mitochondrial (GPAM)
3. Eicosanoyl-CoA + LPA(14:1(9Z)/0:0) => Coenzyme A + PA(14:1(9Z)/20:0); catalyst: 1-acyl-sn-glycerol-3-phosphate acyltransferase alpha (AGPAT1)
4. PA(14:1(9Z)/20:0) + Water => DG(14:1(9Z)/20:0/0:0) + Phosphate; catalyst: Phosphatidate phosphatase LPIN1 (LPIN1)
5. Nervonoyl-CoA + DG(14:1(9Z)/20:0/0:0) => Coenzyme A + TG(14:1(9Z)/20:0/24:1(15Z)); catalyst: Diacylglycerol O-acyltransferase 1 (DGAT1)

Linked pathways:
Glycolysis via Dihydroxyacetone phosphate

Proteins:
Glycerol-3-phosphate acyltransferase 1, mitochondrial (GPAM, Q9HCL2); Glycerol-3-phosphate dehydrogenase [NAD(+)], cytoplasmic (GPD1, P21695); 1-acyl-sn-glycerol-3-phosphate acyltransferase alpha (AGPAT1, Q99943); Diacylglycerol O-acyltransferase 1 (DGAT1, O75907); Phosphatidate phosphatase LPIN1 (LPIN1, Q14693)

Metabolites:
Coenzyme A; DG(14:1(9Z)/20:0/0:0); Dihydroxyacetone phosphate; Eicosanoyl-CoA; Glycerol 3-phosphate; Hydrogen Ion; LPA(14:1(9Z)/0:0); Myristoleoyl-CoA; NAD; NADH; Nervonoyl-CoA; PA(14:1(9Z)/20:0); Phosphate; TG(14:1(9Z)/20:0/24:1(15Z)); Water

References:
PMID 18238778, PMID 21873652, PMID 16214399, PMID 8944226, PMID 24549054, PMID 7772607, PMID 14702039, PMID 17974005